One subsystem of blankName (QuantitativeBiology/ai-hackathon-humangem), a genome-scale metabolic model of Homo sapiens: 50 reactions and 9 genes.

reaction | equation | compartment | EC | gene rule | PMID
MAR03053 | 12,15,18,21-tetracosatetraenoyl-CoA + 11 CoA + 7 FAD + 11 H2O + 11 NAD+ → 12 acetyl-CoA + 7 FADH2 + 11 H+ + 11 NADH | peroxisome | - | - | -
MAR03054 | (9Z,12Z,15Z,18Z,21Z)-tetracosapentaenoyl-CoA + 11 CoA + 6 FAD + 11 H2O + 11 NAD+ → 12 acetyl-CoA + 6 FADH2 + 11 H+ + 11 NADH | peroxisome | - | - | -
MAR03055 | (9Z,12Z,15Z,18Z)-tetracosatetraenoyl-CoA + 11 CoA + 11 FAD + 11 H2O + 11 NAD+ → 12 acetyl-CoA + 11 FADH2 + 3 H+ + 11 NADH | peroxisome | - | - | -
MAR03057 | FAD + hexacosanoyl-CoA → (2E)-hexacosenoyl-CoA + FADH2 | peroxisome | 1.3.3.6 | ACOX3 or ACOX1 | 7876265, 17458872
MAR03058 | (2E)-hexacosenoyl-CoA + H2O → 3-hydroxyhexacosanoyl-CoA | peroxisome | 4.2.1.17 | HADHA and EHHADH and ECI1 and ECI2 | 16385454, 8902629, 9089413
MAR03059 | 3-hydroxyhexacosanoyl-CoA + NAD+ → 3-oxohexacosanoyl-CoA + H+ + NADH | peroxisome | 1.1.1.35, 1.1.1.211 | ACAA1 and EHHADH and HSD17B4 | 16385454, 8902629, 9089413
MAR03060 | 3-oxohexacosanoyl-CoA + CoA → acetyl-CoA + tetracosanoyl-CoA | peroxisome | 2.3.1.16 | ACAA1 and MYO5B | 1679347
MAR03062 | FAD + tetracosanoyl-CoA → (2E)-tetracosenoyl-CoA + FADH2 | peroxisome | 1.3.3.6 | ACOX3 or ACOX1 | -
MAR03063 | (2E)-tetracosenoyl-CoA + H2O → 3-hydroxytetracosanoyl-CoA | peroxisome | 4.2.1.17 | HADHA and EHHADH and ECI1 and ECI2 | -
MAR03064 | 3-hydroxytetracosanoyl-CoA + NAD+ → 3-oxotetracosanoyl-CoA + H+ + NADH | peroxisome | 1.1.1.35, 1.1.1.211 | ACAA1 and EHHADH and HSD17B4 | -
MAR03065 | 3-oxotetracosanoyl-CoA + CoA → acetyl-CoA + docosanoyl-CoA | peroxisome | 2.3.1.16 | ACAA1 and MYO5B | -
MAR03066 | docosanoyl-CoA + FAD → (2E)-docosenoyl-CoA + FADH2 | peroxisome | 1.3.3.6 | ACOX3 or ACOX1 | -
MAR03067 | (2E)-docosenoyl-CoA + H2O → 3-hydroxydocosanoyl-CoA | peroxisome | 4.2.1.17 | HADHA and EHHADH and ECI1 and ECI2 | -
MAR03068 | 3-hydroxydocosanoyl-CoA + NAD+ → 3-oxodocosanoyl-CoA + H+ + NADH | peroxisome | 1.1.1.35, 1.1.1.211 | ACAA1 and EHHADH and HSD17B4 | -
MAR03069 | 3-oxodocosanoyl-CoA + CoA → acetyl-CoA + eicosanoyl-CoA | peroxisome | 2.3.1.16 | ACAA1 and MYO5B | -
MAR03070 | eicosanoyl-CoA + FAD → (2E)-eicosenoyl-CoA + FADH2 | peroxisome | 1.3.3.6 | ACOX3 or ACOX1 | -
MAR03071 | (2E)-eicosenoyl-CoA + H2O → 3-hydroxyeicosanoyl-CoA | peroxisome | 4.2.1.17 | HADHA and EHHADH and ECI1 and ECI2 | -
MAR03072 | 3-hydroxyeicosanoyl-CoA + NAD+ → 3-oxoeicosanoyl-CoA + H+ + NADH | peroxisome | 1.1.1.35, 1.1.1.211 | ACAA1 and EHHADH and HSD17B4 | -
MAR03073 | 3-oxoeicosanoyl-CoA + CoA → acetyl-CoA + stearoyl-CoA | peroxisome | 2.3.1.16 | ACAA1 and MYO5B | -
MAR03074 | FAD + stearoyl-CoA → (2E)-octadecenoyl-CoA + FADH2 | peroxisome | 1.3.3.6 | ACOX3 or ACOX1 | -
MAR03075 | (2E)-octadecenoyl-CoA + H2O → 3-hydroxyoctadecanoyl-CoA | peroxisome | 4.2.1.17 | HADHA and EHHADH and ECI1 and ECI2 | -
MAR03076 | 3-hydroxyoctadecanoyl-CoA + NAD+ → 3-oxooctadecanoyl-CoA + H+ + NADH | peroxisome | 1.1.1.35, 1.1.1.211 | ACAA1 and EHHADH and HSD17B4 | -
MAR03077 | 3-oxooctadecanoyl-CoA + CoA → acetyl-CoA + palmitoyl-CoA | peroxisome | 2.3.1.16 | ACAA1 and MYO5B | -
MAR03078 | FAD + palmitoyl-CoA → (2E)-hexadecenoyl-CoA + FADH2 | peroxisome | 1.3.3.6 | ACOX3 or ACOX1 | 17603022, 6240978, 7876265
(S)-3-Hydroxyhexadecanoyl-CoA hydro-lyase | (2E)-hexadecenoyl-CoA + H2O → (S)-3-hydroxyhexadecanoyl-CoA | peroxisome | 4.2.1.17 | HADHA and EHHADH and ECI1 and ECI2 | 8012501, 8188243
(S)-3-Hydroxyhexadecanoyl-CoA:NAD+ oxidoreductase | (S)-3-hydroxyhexadecanoyl-CoA + NAD+ → 3-oxopalmitoyl-CoA + H+ + NADH | peroxisome | 1.1.1.35, 1.1.1.211 | ACAA1 and EHHADH and HSD17B4 | 10231530, 10329704, 1550553, 1651711, 7150615, 8188243, 8687463, 9553139
myristoyl-CoA:acetylCoA C-myristoyltransferase | 3-oxopalmitoyl-CoA + CoA → acetyl-CoA + myristoyl-CoA | peroxisome | 2.3.1.16 | ACAA1 and MYO5B | 10706581, 1121274, 1679347, 3194209, 6378901, 8241273
MAR03082 | FAD + myristoyl-CoA → (2E)-tetradecenoyl-CoA + FADH2 | peroxisome | 1.3.3.6 | ACOX3 or ACOX1 | 17603022, 6240978, 7876265
(S)-3-Hydroxytetradecanoyl-CoA hydro-lyase | (2E)-tetradecenoyl-CoA + H2O → (S)-3-hydroxytetradecanoyl-CoA | peroxisome | 4.2.1.17 | HADHA and EHHADH and ECI1 and ECI2 | 8012501, 8188243
(S)-3-Hydroxytetradecanoyl-CoA:NAD+ oxidoreductase | (S)-3-hydroxytetradecanoyl-CoA + NAD+ → 3-oxotetradecanoyl-CoA + H+ + NADH | peroxisome | 1.1.1.35, 1.1.1.211 | ACAA1 and EHHADH and HSD17B4 | 10231530, 10329704, 1550553, 1651711, 7150615, 8188243, 8687463, 9553139
Lauroyl-CoA:acetyl-CoA C-acyltransferase | 3-oxotetradecanoyl-CoA + CoA → acetyl-CoA + lauroyl-CoA | peroxisome | 2.3.1.16 | ACAA1 and MYO5B | 1121274, 1679347, 3194209, 6378901, 8241273
MAR03086 | FAD + lauroyl-CoA → (2E)-dodecenoyl-CoA + FADH2 | peroxisome | 1.3.3.6 | ACOX3 or ACOX1 | 17603022, 6240978, 7876265
(S)-3-Hydroxydodecanoyl-CoA hydro-lyase | (2E)-dodecenoyl-CoA + H2O → (S)-3-hydroxydodecanoyl-CoA | peroxisome | 4.2.1.17 | HADHA and EHHADH and ECI1 and ECI2 | 8012501, 8188243
(S)-3-hydroxydodecanoyl-CoA:NAD+ oxidoreductase | (S)-3-hydroxydodecanoyl-CoA + NAD+ → 3-oxododecanoyl-CoA + H+ + NADH | peroxisome | 1.1.1.35, 1.1.1.211 | ACAA1 and EHHADH and HSD17B4 | 10231530, 10329704, 1550553, 1651711, 7150615, 8188243, 8687463, 9553139
Decanoyl-CoA:acetyl-CoA C-acyltransferase | 3-oxododecanoyl-CoA + CoA → acetyl-CoA + decanoyl-CoA | peroxisome | 2.3.1.16 | ACAA1 and MYO5B | 1121274, 1679347, 3194209, 6378901, 8241273
MAR03090 | decanoyl-CoA + FAD → (2E)-decenoyl-CoA + FADH2 | peroxisome | 1.3.3.6 | ACOX3 or ACOX1 | 17603022, 6240978, 7876265
(S)-Hydroxydecanoyl-CoA hydro-lyase | (2E)-decenoyl-CoA + H2O → (S)-hydroxydecanoyl-CoA | peroxisome | 4.2.1.17 | HADHA and EHHADH and ECI1 and ECI2 | 8012501, 8188243
(S)-hydroxydecanoyl-CoA:NAD+ oxidoreductase | (S)-hydroxydecanoyl-CoA + NAD+ → 3-oxodecanoyl-CoA + H+ + NADH | peroxisome | 1.1.1.35, 1.1.1.211 | ACAA1 and EHHADH and HSD17B4 | 10231530, 10329704, 1550553, 1651711, 7150615, 8188243, 8687463, 9553139
Octanoyl-CoA:acetyl-CoA C-acyltransferase | 3-oxodecanoyl-CoA + CoA → acetyl-CoA + octanoyl-CoA | peroxisome | 2.3.1.16 | ACAA1 and MYO5B | 1121274, 1679347, 3194209, 6378901, 8241273
MAR03094 | FAD + octanoyl-CoA → (2E)-octenoyl-CoA + FADH2 | peroxisome | 1.3.3.6 | ACOX3 or ACOX1 | 13295225, 3597357
(S)-Hydroxyoctanoyl-CoA hydro-lyase | (2E)-octenoyl-CoA + H2O → (S)-hydroxyoctanoyl-CoA | peroxisome | 4.2.1.17 | HADHA and EHHADH and ECI1 and ECI2 | 8012501, 8188243, 13295248
(S)-hydroxyoctanoyl-CoA:NAD+ oxidoreductase | (S)-hydroxyoctanoyl-CoA + NAD+ → 3-oxooctanoyl-CoA + H+ + NADH | peroxisome | 1.1.1.35, 1.1.1.211 | ACAA1 and EHHADH and HSD17B4 | 10231530, 10329704, 1550553, 1651711, 7150615, 8188243, 8687463, 9553139, 8687463
Hexanoyl-CoA:acetyl-CoA C-acyltransferase | 3-oxooctanoyl-CoA + CoA → acetyl-CoA + hexanoyl-CoA | peroxisome | 2.3.1.16 | ACAA1 and MYO5B | 1121274, 1679347, 3194209, 6378901, 8241273, 1550553
MAR03098 | FAD + hexanoyl-CoA → (2E)-hexenoyl-CoA + FADH2 | peroxisome | 1.3.3.6 | ACOX3 or ACOX1 | 13295225, 3597357
(S)-Hydroxyhexanoyl-CoA hydro-lyase | (2E)-hexenoyl-CoA + H2O → (S)-hydroxyhexanoyl-CoA | peroxisome | 4.2.1.17 | HADHA and EHHADH and ECI1 and ECI2 | 8012501, 8188243, 13295248
(S)-hydroxyhexanoyl-CoA:NAD+ oxidoreductase | (S)-hydroxyhexanoyl-CoA + NAD+ → 3-oxohexanoyl-CoA + H+ + NADH | peroxisome | 1.1.1.35, 1.1.1.211 | ACAA1 and EHHADH and HSD17B4 | 10231530, 10329704, 1550553, 1651711, 7150615, 8188243, 8687463, 9553139, 8687463
butanoyl-CoA:acetyl-CoA C-butanoyltransferase | 3-oxohexanoyl-CoA + CoA → acetyl-CoA + butyryl-CoA | peroxisome | 2.3.1.16 | ACAA1 and MYO5B | 10806397, 1121274, 1679347, 1735445, 1979337, 2048733, 3194209, 6378901, 8241273, 1550553
MAR03102 | butyryl-CoA + FAD → crotonyl-CoA + FADH2 | peroxisome | 1.3.3.6 | ACOX3 or ACOX1 | 13295225, 3597357
(S)-3-hydroxybutanoyl-CoA hydro-lyase | crotonyl-CoA + H2O → (S)-3-hydroxybutyryl-CoA | peroxisome | 4.2.1.17 | HADHA and EHHADH and ECI1 and ECI2 | 1735445, 8012501, 8188243, 13295248
(S)-3-Hydroxybutanoyl-CoA:NAD+ oxidoreductase | (S)-3-hydroxybutyryl-CoA + NAD+ → acetoacetyl-CoA + H+ + NADH | peroxisome | 1.1.1.35, 1.1.1.211 | ACAA1 and EHHADH and HSD17B4 | 10231530, 10329704, 1651711, 1735445, 6773478, 7150615, 8188243, 8687463, 9553139, 8687463, 10231530

Genes: ACOX3, ACOX1, HADHA, EHHADH, ECI1, ECI2, ACAA1, HSD17B4, MYO5B

Subsystem: Beta oxidation of even-chain fatty acids (peroxisomal)